ATP-driven transport in an organism or community that the file does not name
Subsystem of SRR9222043.asm1 (Gibbons-Lab/2021_microbiome_course_data), a genome-scale metabolic model of an organism or community that the file does not name. It holds 11 reactions and 13 genes.
The model file names no subsystems; reactions are grouped by the subsystem or pathway that their identifiers have in BiGG, VMH, KEGG or MetaCyc, so a group may be only a fragment of its pathway.

1. L-arginine transport via ABC system, EC 3.6.3.21
   L-Arginine [extracellular space] + ATP [cytosol] + H2O [cytosol] → ADP [cytosol] + L-Arginine [cytosol] + H+ [cytosol] + Phosphate [cytosol]
   Genes: k141_116_137 or k141_116_138 or k141_144_28 or k141_182_5 or (k141_144_28 and k141_182_5) or (k141_116_136 and k141_116_138 and k141_68_1)

2. L-asparagine transport via ABC system
   L-Asparagine [extracellular space] + ATP [cytosol] + H2O [cytosol] → ADP [cytosol] + L-Asparagine [cytosol] + H+ [cytosol] + Phosphate [cytosol]
   Genes: k141_116_137 or k141_116_138 or k141_144_28 or k141_182_5

3. Glycine transport via ABC system
   ATP [cytosol] + Glycine [extracellular space] + H2O [cytosol] → ADP [cytosol] + Glycine [cytosol] + H+ [cytosol] + Phosphate [cytosol]
   Genes: k141_116_137 or k141_116_138 or k141_144_28 or k141_182_5

4. L-lysine transport via ABC system, EC 3.6.3.21
   ATP [cytosol] + H2O [cytosol] + L-Lysine [extracellular space] → ADP [cytosol] + H+ [cytosol] + L-Lysine [cytosol] + Phosphate [cytosol]
   Genes: k141_116_137 or k141_116_138 or k141_144_28 or k141_182_5

5. NAabc
   ATP [cytosol] + H2O [cytosol] + Sodium [extracellular space] → ADP [cytosol] + H+ [cytosol] + Sodium [cytosol] + Phosphate [cytosol]
   Genes: k141_164_8 or k141_68_37

6. PHEabc
   ATP [cytosol] + H2O [cytosol] + L-Phenylalanine [extracellular space] → ADP [cytosol] + H+ [cytosol] + L-Phenylalanine [cytosol] + Phosphate [cytosol]
   Genes: k141_116_137 or k141_116_138 or k141_144_28 or k141_182_5

7. Raffinose transport via ABC system (import)
   ATP [cytosol] + H2O [cytosol] + Raffinose [extracellular space] → ADP [cytosol] + H+ [cytosol] + Phosphate [cytosol] + Raffinose [cytosol]
   Genes: k141_184_3

8. L-serine transport via ABC system
   ATP [cytosol] + H2O [cytosol] + L-Serine [extracellular space] → ADP [cytosol] + H+ [cytosol] + Phosphate [cytosol] + L-Serine [cytosol]
   Genes: k141_116_137 or k141_116_138 or k141_144_28 or k141_182_5

9. L-threonine transport via ABC system
   ATP [cytosol] + H2O [cytosol] + L-Threonine [extracellular space] → ADP [cytosol] + H+ [cytosol] + Phosphate [cytosol] + L-Threonine [cytosol]
   Genes: k141_116_137 or k141_116_138 or k141_144_28 or k141_182_5 or (k141_25_35 and k141_25_36 and k141_25_37 and k141_25_38)

10. TRPabc
   ATP [cytosol] + H2O [cytosol] + L-Tryptophan [extracellular space] → ADP [cytosol] + H+ [cytosol] + Phosphate [cytosol] + L-Tryptophan [cytosol]
   Genes: k141_116_137 or k141_116_138 or k141_144_28 or k141_182_5

11. TYRabc
   ATP [cytosol] + H2O [cytosol] + L-Tyrosine [extracellular space] → ADP [cytosol] + H+ [cytosol] + Phosphate [cytosol] + L-Tyrosine [cytosol]
   Genes: k141_116_137 or k141_116_138 or k141_144_28 or k141_182_5

Genes: k141_116_137, k141_116_138, k141_144_28, k141_182_5, k141_116_136, k141_68_1, k141_164_8, k141_68_37, k141_184_3, k141_25_35, k141_25_36, k141_25_37, k141_25_38